Cysteine and methionine metabolism in Lentilactobacillus parabuchneri
Subsystem of Lactobacillus parabuchneri strain FAM23165 (Tjmoutinho/Lactobacillus), a genome-scale metabolic model of Lentilactobacillus parabuchneri. It holds 15 reactions and 13 genes.
The model file names no subsystems; reactions are grouped by the subsystem or pathway that their identifiers have in BiGG, VMH, KEGG or MetaCyc, so a group may be only a fragment of its pathway.

1. Methylthioadenosine methylthioribohydrolase, EC 3.2.2.16, 3.2.2.9
   H2O + 5-Methylthioadenosine <=> Adenine + 5-Methylthio-D-ribose  (cytosol)
   Genes: 152331_._21_._peg_._259 and 152331_._21_._peg_._259

2. S-Adenosyl-L-homocysteine homocysteinylribohydrolase, EC 3.2.2.9
   H2O + S-Adenosyl-homocysteine <=> Adenine + S-Ribosylhomocysteine  (cytosol)
   Genes: 152331_._21_._peg_._259 and 152331_._21_._peg_._259

3. Acetyl-CoA:L-homoserine O-acetyltransferase, EC 2.3.1.31
   Acetyl-CoA + L-Homoserine => CoA + O-Acetyl-L-homoserine  (cytosol)
   Genes: 152331_._21_._peg_._1654

4. O-acetyl-L-homoserine acetate-lyase (L-homocysteine forming)
   H2S2O3 + O-Acetyl-L-homoserine + trdrd => Acetate + H+ + Sulfite + Homocysteine + trdox  (cytosol)
   Genes: 152331_._21_._peg_._1652

5. O-Acetyl-L-homoserine succinate-lyase (adding cysteine), EC 2.5.1.48
   L-Cysteine + O-Acetyl-L-homoserine <=> Acetate + H+ + Cystathionine  (cytosol)
   Genes: 152331_._21_._peg_._312

6. 3-sulfolactate bisulfite-lyase, EC 4.4.1.24
   3-Sulfolactate <=> Pyruvate + Sulfite  (cytosol)
   Genes: 152331_._21_._peg_._1158

7. S-Adenosyl-L-methionine:L-homocysteine S-methyltransferase, EC 2.1.1.10
   S-Adenosyl-L-methionine + Homocysteine => S-Adenosyl-homocysteine + L-Methionine + H+  (cytosol)
   Genes: 152331_._21_._peg_._1092

8. 5-Methyltetrahydropteroyltri-L-glutamate:L-homocysteine S-methyltransferase, EC 2.1.1.14
   Homocysteine + 5-Methyltetrahydropteroyltri-L-glutamate <=> L-Methionine + Tetrahydropteroyltri-L-glutamate  (cytosol)
   Genes: 152331_._21_._peg_._642

9. ATP:L-methionine S-adenosyltransferase, EC 2.5.1.6
   H2O + ATP + L-Methionine => Phosphate + PPi + S-Adenosyl-L-methionine + H+  (cytosol)
   Genes: 152331_._21_._peg_._2069

10. 2-keto-4-methylthiobutyrate transamination, EC 2.6.1.5, 2.6.1.57
   L-Glutamate + 4-methylthio 2-oxobutyrate <=> 2-Oxoglutarate + L-Methionine  (cytosol)
   Genes: 152331_._21_._peg_._181

11. O-acetyl-L-homoserine:hydrogen sulfide S-(3-amino-3-carboxypropyl)transferase, EC 2.5.1.49, 4.2.99.10
   H2S + O-Acetyl-L-homoserine => Acetate + Homocysteine  (cytosol)
   Genes: 152331_._21_._peg_._1652

12. 3-Mercaptolactate:NAD+ oxidoreductase, EC 1.1.1.27
   NAD + 3-Mercaptolactate <=> NADH + H+ + Mercaptopyruvate  (cytosol)
   Genes: 152331_._21_._peg_._1843 or 152331_._21_._peg_._704 or 152331_._21_._peg_._707

13. Succinyl-CoA:L-homoserine O-succinyltransferase, EC 2.3.1.46
   Succinyl-CoA + L-Homoserine => CoA + O-Succinyl-L-homoserine  (cytosol)
   Genes: 152331_._21_._peg_._1651

14. O4-succinyl-L-homoserine:hydrogen sulfide S-(3-amino-3-carboxypropyl)transferase, EC 2.5.1.-, 2.5.1.48
   H2S + O-Succinyl-L-homoserine => Succinate + Homocysteine  (cytosol)
   Genes: 152331_._21_._peg_._1652

15. O-Succinyl-L-homoserine succinate-lyase (deaminating; 2-oxobutanoate-forming), EC 2.5.1.48, 4.3.1.-
   H2O + O-Succinyl-L-homoserine => NH3 + Succinate + H+ + 2-Oxobutyrate  (cytosol)
   Genes: 152331_._21_._peg_._312